Degradation of aromatic compounds - Kaistella carnis
KEGG pathway ccas01220
Organism: Kaistella carnis (Prokaryotes > Bacteria > Bacteroidota > Kaistella)
Projected from a reference pathway through KEGG orthologs, so not all of it need apply to this organism.
Class: Pathway map

[Reactions]
2-Hydroxy-6-ketononatrienedioate => 2-Hydroxy-2,4-pentadienoate. 2-Hydroxy-6-ketononatrienedioate + H2O <=> 2-Hydroxy-2,4-pentadienoate + Fumarate (R06789, EC 3.7.1.14). Catalysed by 2-hydroxy-6-oxonona-2,4-dienedioate hydrolase: EIB73_10025.
Succinate + 2-Hydroxy-2,4-pentadienoate => 2-Hydroxy-6-oxonona-2,4-diene-1,9-dioate. 2-Hydroxy-2,4-pentadienoate + Succinate <=> 2-Hydroxy-6-oxonona-2,4-diene-1,9-dioate + H2O (R02603, EC 3.7.1.14). Catalysed by 2-hydroxy-6-oxonona-2,4-dienedioate hydrolase: EIB73_10025.
